Pathway: Aminobenzoate degradation - Pseudomonas sp. Y39-6
KEGG pathway psyq00627
Organism: Pseudomonas sp. Y39-6 (Prokaryotes > Bacteria > other Gammaproteobacteria > Pseudomonas)
The steps and any description are KEGG's general ones. This genome's genes are matched to them by orthology.
Class: Metabolism > Xenobiotics biodegradation and metabolism

[Anthranilate degradation, anthranilate => catechol (module M00637, complete in this genome)]
(1) Anthranilate => Catechol. Anthranilate + Oxygen + NADH + H+ <=> Catechol + Ammonia + CO2 + NAD+ (R00823, EC 1.14.12.1). Catalysed by anthranilate 1,2-dioxygenase (deaminating, decarboxylating) large subunit: antA (HXW90_26485); anthranilate 1,2-dioxygenase (deaminating, decarboxylating) small subunit: antB (HXW90_26490); anthranilate 1,2-dioxygenase reductase component: antC (HXW90_26495). Alternatively: Anthranilate + Oxygen + NADPH + H+ <=> Catechol + Ammonia + CO2 + NADP+ (R00825, EC 1.14.12.1). Catalysed by anthranilate 1,2-dioxygenase (deaminating, decarboxylating) large subunit: antA; anthranilate 1,2-dioxygenase (deaminating, decarboxylating) small subunit: antB; anthranilate 1,2-dioxygenase reductase component: antC.

[Further reactions]
* 4-Hydroxy-3-methoxy-benzaldehyde => Vanillate. 4-Hydroxy-3-methoxy-benzaldehyde + NAD+ + H2O <=> Vanillate + NADH + H+ (R05699, EC 1.2.1.67). Catalysed by vanillin dehydrogenase: HXW90_12005.
* Vanillate => 3,4-Dihydroxybenzoate. Vanillate + Oxygen + NADH + H+ <=> 3,4-Dihydroxybenzoate + NAD+ + H2O + Formaldehyde (R05274, EC 1.14.13.82). Catalysed by vanillate monooxygenase: HXW90_12035; vanillate monooxygenase ferredoxin subunit: HXW90_12030.
* 3,4-Dihydroxybenzoate => 4-Carboxy-2-hydroxymuconate semialdehyde. 3,4-Dihydroxybenzoate + Oxygen <=> 4-Carboxy-2-hydroxymuconate semialdehyde (R01632, EC 1.13.11.8). Catalysed by protocatechuate 4,5-dioxygenase, beta chain: HXW90_14180.
* 4-Hydroxybenzaldehyde => 4-Hydroxybenzoate. 4-Hydroxybenzaldehyde + NAD+ + H2O <=> 4-Hydroxybenzoate + NADH + H+ (R01293, EC 1.2.1.28). Catalysed by benzaldehyde dehydrogenase (NAD): HXW90_11970.
* Links Ferulate and Feruloyl-CoA. Ferulate + CoA + ATP <=> Feruloyl-CoA + Products of ATP breakdown (R05744, EC 6.2.1.34). Catalysed by trans-feruloyl-CoA synthase: HXW90_12010, HXW90_14215.
* Benzaldehyde => Benzoate. Benzaldehyde + NAD+ + H2O <=> Benzoate + NADH + H+ (R01419, EC 1.2.1.28). Catalysed by benzaldehyde dehydrogenase (NAD): HXW90_11970.
* Phenol => 4-Hydroxybenzoate. 4-Hydroxybenzoate <=> Phenol + CO2 (R01238, EC 4.1.1.61). Catalysed by flavin prenyltransferase: HXW90_27830.
* Crotonoyl-CoA => (S)-3-Hydroxybutanoyl-CoA. (S)-3-Hydroxybutanoyl-CoA <=> Crotonoyl-CoA + H2O (R03026, EC 4.2.1.17). Catalysed by enoyl-CoA hydratase: HXW90_15680, HXW90_19245.
* Benzonitrile => Benzoate. Benzonitrile + 2 H2O <=> Benzoate + Ammonia (R05591, EC 3.5.5.1). Catalysed by nitrilase: HXW90_13490, HXW90_14455.
* Benzamide => Benzoate. Benzamide + H2O <=> Benzoate + Ammonia (R05590, EC 3.5.1.4). Catalysed by amidase: HXW90_13205, HXW90_16555.
* 3-O-Methylgallate => 2-Pyrone-4,6-dicarboxylate. 3-O-Methylgallate + Oxygen <=> 2-Pyrone-4,6-dicarboxylate + Methanol (R04280, EC 1.13.11.8). Catalysed by protocatechuate 4,5-dioxygenase, beta chain: HXW90_14180.
* 2-Pyrone-4,6-dicarboxylate => (1E)-4-Oxobut-1-ene-1,2,4-tricarboxylate. 2-Pyrone-4,6-dicarboxylate + H2O <=> (1E)-4-Oxobut-1-ene-1,2,4-tricarboxylate (R04277, EC 3.1.1.57). Catalysed by 2-pyrone-4,6-dicarboxylate lactonase: HXW90_10750.
* Gallate => (1E)-4-Oxobut-1-ene-1,2,4-tricarboxylate. Gallate + Oxygen <=> (1E)-4-Oxobut-1-ene-1,2,4-tricarboxylate (R09565, EC 1.13.11.8). Catalysed by protocatechuate 4,5-dioxygenase, beta chain: HXW90_14180.
* 3-O-Methylgallate => 4-Carboxy-2-hydroxy-6-methoxy-6-oxohexa-2,4-dienoate. 3-O-Methylgallate + Oxygen <=> 4-Carboxy-2-hydroxy-6-methoxy-6-oxohexa-2,4-dienoate (R09272, EC 1.13.11.8). Catalysed by protocatechuate 4,5-dioxygenase, beta chain: HXW90_14180.

[Other genes on the map]
* HXW90_12000: p-hydroxycinnamoyl CoA hydratase/lyase [K18383; EC 4.1.2.61]

[Modules complete in this genome]
* Anthranilate degradation, anthranilate => catechol (M00637)
